Burkholderia.gladioli_8_model (LanCong07/maize): Cell Envelope Biosynthesis
Organism: Burkholderia gladioli
10 reactions.
The model file names no subsystems; reactions are grouped by the subsystem or pathway that their identifiers have in BiGG, VMH, KEGG or MetaCyc, so a group may be only a fragment of its pathway.

- 2 D-Alanine + ATP ⇌ ADP + D-Alanyl-D-alanine + H+ + Phosphate in the cytosol. D-alanine-D-alanine ligase (reversible) (EC 6.3.2.4), no gene assigned.
- D-Alanyl-D-alanine + ATP + UDP-N-acetylmuramoyl-L-alanyl-D-gamma-glutamyl-meso-2,6-diaminopimelate → ADP + H+ + Phosphate + UDP-N-acetylmuramoyl-L-alanyl-D-glutamyl-meso-2,6-diaminopimeloyl-D-alanyl-D-alanine in the cytosol. UDP-N-acetylmuramoyl-L-alanyl-D-glutamyl-meso-2,6-diaminopimeloyl-D-alanyl-D-alanine synthetase (EC 6.3.2.10), no gene assigned.
- Undecaprenyl phosphate + UDP-N-acetylmuramoyl-L-alanyl-D-glutamyl-meso-2,6-diaminopimeloyl-D-alanyl-D-alanine → Undecaprenyl-diphospho-N-acetylmuramoyl-L-alanyl-D-glutamyl-meso-2,6-diaminopimeloyl-D-alanyl-D-alanine + UMP in the cytosol. Phospho-N-acetylmuramoyl-pentapeptide-transferase (meso-2,6-diaminopimelate) (EC 2.7.8.13), no gene assigned.
- UDP-N-acetyl-D-glucosamine + Undecaprenyl-diphospho-N-acetylmuramoyl-L-alanyl-D-glutamyl-meso-2,6-diaminopimeloyl-D-alanyl-D-alanine → H+ + Undecaprenyl-diphospho-N-acetylmuramoyl-(N-acetylglucosamine)-L-ala-D-glu-meso-2,6-diaminopimeloyl-D-ala-D-ala + UDP in the cytosol. UDP-N-acetylglucosamine-N-acetylmuramyl-(pentapeptide)pyrophosphoryl-undecaprenol N-acetylglucosamine transferase (EC 2.4.1.227), no gene assigned.
- Decanoyl-CoA (n-C10:0CoA) + H2O → CoA + Decanoate (n-C10:0) + H+ in the cytosol. Fatty-acid-CoA thioesterase (decanoate) (EC 3.1.2.2), no gene assigned.
- H2O + Palmitoyl-CoA (n-C16:0CoA) → CoA + H+ + Hexadecanoate (n-C16:0) in the cytosol. Fatty-acid-CoA thioesterase (hexadecanoate) (EC 3.1.2.2, 3.1.2.22), no gene assigned.
- D-Glucose 1-phosphate + H+ + UTP → Diphosphate + UDPglucose in the cytosol. UTP-glucose-1-phosphate uridylyltransferase (irreversible) (EC 2.7.7.64, 2.7.7.9), no gene assigned.
- H+ + NADPH + UDP-N-acetyl-3-O-(1-carboxyvinyl)-D-glucosamine → NADP+ + UDP-N-acetylmuramate in the cytosol. UDP-N-acetylenolpyruvoylglucosamine reductase (EC 1.3.1.98), no gene assigned.
- H2O + Undecaprenyl diphosphate → H+ + Phosphate + Undecaprenyl phosphate in the cytosol. Undecaprenyl-diphosphatase, no gene assigned.
Boundary reactions, extracellular space, leaves the system: Undecaprenyl phosphate.